ec042 (PaulineGHG/aucomana): anaerobic energy metabolism (invertebrates, cytosol)
Organism: an organism or community that the file does not name
4 reactions and 14 genes.

1. protein MalY [includes: cystathionine beta-lyase; maltose regulon modulator]
   L-alanine <-> D-alanine  (cytosol)
   Genes: (EC042_4421) or (EC042_1239) or (EC042_1790)

2. aspartate aminotransferase
   L-aspartate + 2-oxoglutarate <-> oxaloacetate + L-glutamate  (cytosol)
   Genes: (EC042_1567) or (EC042_1019) or (EC042_2531) or (EC042_2598)

3. NAD-dependent malic enzyme
   (S)-malate + NAD+ <-> oxaloacetate + NADH + H+  (cytosol)
   Genes: (EC042_3521) or (EC042_1612) or (EC042_0891) or (EC042_2451) or (EC042_3881)

4. pyruvate kinase II
   H+ + phosphoenolpyruvate + ADP -> pyruvate + ATP  (cytosol)
   Genes: (EC042_1843) or (EC042_2021)